Biosynthesis of secondary metabolites - Yersinia pestis Antiqua (biovar Antiqua) (part 1 of 3)
KEGG pathway ypa01110
Organism: Yersinia pestis Antiqua (biovar Antiqua) (Prokaryotes > Bacteria > Enterobacteria > Yersinia)
Genes are placed on KEGG's reference pathway by orthology. The organism may not use every step.
Class: Pathway map

Heme biosynthesis, plants and bacteria, glutamate => heme (module M00121, complete in this genome):
1) L-Glutamate <=> L-Glutamyl-tRNA(Glu). tRNA(Glu) + L-Glutamate + ATP <=> L-Glutamyl-tRNA(Glu) + Diphosphate + AMP (R05578, EC 6.1.1.17). Catalysed by glutamyl-tRNA synthetase: YPA_2173.
2) L-Glutamyl-tRNA(Glu) <=> (S)-4-Amino-5-oxopentanoate. L-Glutamyl-tRNA(Glu) + NADPH + H+ <=> (S)-4-Amino-5-oxopentanoate + tRNA(Glu) + NADP+ (R04109, EC 1.2.1.70). Catalysed by glutamyl-tRNA reductase: YPA_1400.
3) (S)-4-Amino-5-oxopentanoate <=> 5-Aminolevulinate. 5-Aminolevulinate <=> (S)-4-Amino-5-oxopentanoate (R02272, EC 5.4.3.8). Catalysed by glutamate-1-semialdehyde 2,1-aminomutase: YPA_2889.
4) 5-Aminolevulinate <=> Porphobilinogen. 2 5-Aminolevulinate <=> Porphobilinogen + 2 H2O (R00036, EC 4.2.1.24). Catalysed by porphobilinogen synthase: YPA_3441.
5) Porphobilinogen <=> Hydroxymethylbilane. 4 Porphobilinogen + H2O <=> Hydroxymethylbilane + 4 Ammonia (R00084, EC 2.5.1.61). Catalysed by hydroxymethylbilane synthase: YPA_0172.
6) Hydroxymethylbilane <=> Uroporphyrinogen III. Hydroxymethylbilane <=> Uroporphyrinogen III + H2O (R03165, EC 4.2.1.75). Catalysed by uroporphyrinogen-III synthase: YPA_0171.
7) Uroporphyrinogen III <=> Coproporphyrinogen III. Uroporphyrinogen III <=> Coproporphyrinogen III + 4 CO2 (R03197, EC 4.1.1.37). Catalysed by uroporphyrinogen decarboxylase: YPA_3607.
8) Coproporphyrinogen III <=> Protoporphyrinogen IX. Coproporphyrinogen III + Oxygen <=> Protoporphyrinogen IX + 2 CO2 + 2 H2O (R03220, EC 1.3.3.3). Catalysed by coproporphyrinogen III oxidase: YPA_2220. Alternatively: Coproporphyrinogen III + 2 S-Adenosyl-L-methionine <=> Protoporphyrinogen IX + 2 CO2 + 2 L-Methionine + 2 5'-Deoxyadenosine (R06895, EC 1.3.98.3). Catalysed by oxygen-independent coproporphyrinogen III oxidase: YPA_3521.
9) Protoporphyrinogen IX <=> Protoporphyrin. Protoporphyrinogen IX + 3 Quinone <=> Protoporphyrin + 3 Hydroquinone (R09489, EC 1.3.5.3). Catalysed by menaquinone-dependent protoporphyrinogen oxidase: YPA_3430.
10) Protoporphyrin <=> Heme. Protoporphyrin + Fe2+ <=> Heme + 2 H+ (R00310, EC 4.98.1.1). Catalysed by protoporphyrin/coproporphyrin ferrochelatase: YPA_2610.

Valine/isoleucine biosynthesis, pyruvate => valine / 2-oxobutanoate => isoleucine (module M00019, complete in this genome):
1) Pyruvate <=> (S)-2-Acetolactate. (S)-2-Acetolactate + CO2 <=> 2 Pyruvate (R00226, EC 2.2.1.6). Catalysed by acetolactate synthase I/II/III large subunit: YPA_0121, YPA_1642, YPA_3560; acetolactate synthase I/III small subunit: YPA_1643, YPA_3559; acetolactate synthase II small subunit: YPA_0122.
2) (S)-2-Acetolactate <=> 3-Hydroxy-3-methyl-2-oxobutanoic acid (R05071, EC 1.1.1.86). Catalysed by ketol-acid reductoisomerase: YPA_0132.
3) 3-Hydroxy-3-methyl-2-oxobutanoic acid <=> (R)-2,3-Dihydroxy-3-methylbutanoate. (R)-2,3-Dihydroxy-3-methylbutanoate + NADP+ <=> 3-Hydroxy-3-methyl-2-oxobutanoic acid + NADPH + H+ (R04440, EC 1.1.1.86). Catalysed by ketol-acid reductoisomerase: YPA_0132.
- Alternative to steps 2-3: (S)-2-Acetolactate => (R)-2,3-Dihydroxy-3-methylbutanoate. (R)-2,3-Dihydroxy-3-methylbutanoate + NADP+ <=> (S)-2-Acetolactate + NADPH + H+ (R04439, EC 1.1.1.86). Catalysed by ketol-acid reductoisomerase: YPA_0132.
4) (R)-2,3-Dihydroxy-3-methylbutanoate <=> 3-Methyl-2-oxobutanoic acid. (R)-2,3-Dihydroxy-3-methylbutanoate <=> 3-Methyl-2-oxobutanoic acid + H2O (R04441, EC 4.2.1.9). Catalysed by dihydroxy-acid dehydratase: YPA_0124.
5) 3-Methyl-2-oxobutanoic acid <=> L-Valine. L-Valine + 2-Oxoglutarate <=> 3-Methyl-2-oxobutanoic acid + L-Glutamate (R01214, EC 2.6.1.42). Catalysed by branched-chain amino acid aminotransferase: YPA_0123.
6) New starting compound: 2-Oxobutanoate <=> (S)-2-Aceto-2-hydroxybutanoate. Pyruvate + 2-Oxobutanoate <=> (S)-2-Aceto-2-hydroxybutanoate + CO2 (R08648, EC 2.2.1.6). Catalysed by acetolactate synthase I/II/III large subunit: YPA_0121, YPA_1642, YPA_3560; acetolactate synthase I/III small subunit: YPA_1643, YPA_3559; acetolactate synthase II small subunit: YPA_0122.
7) (S)-2-Aceto-2-hydroxybutanoate <=> (R)-3-Hydroxy-3-methyl-2-oxopentanoate (R05069, EC 1.1.1.86). Catalysed by ketol-acid reductoisomerase: YPA_0132.
8) (R)-3-Hydroxy-3-methyl-2-oxopentanoate <=> (R)-2,3-Dihydroxy-3-methylpentanoate. (R)-2,3-Dihydroxy-3-methylpentanoate + NADP+ <=> (R)-3-Hydroxy-3-methyl-2-oxopentanoate + NADPH + H+ (R05068, EC 1.1.1.86). Catalysed by ketol-acid reductoisomerase: YPA_0132.
9) (R)-2,3-Dihydroxy-3-methylpentanoate <=> (S)-3-Methyl-2-oxopentanoic acid. (R)-2,3-Dihydroxy-3-methylpentanoate <=> (S)-3-Methyl-2-oxopentanoic acid + H2O (R05070, EC 4.2.1.9). Catalysed by dihydroxy-acid dehydratase: YPA_0124.
10) (S)-3-Methyl-2-oxopentanoic acid <=> L-Isoleucine. L-Isoleucine + 2-Oxoglutarate <=> (S)-3-Methyl-2-oxopentanoic acid + L-Glutamate (R02199, EC 2.6.1.42). Catalysed by branched-chain amino acid aminotransferase: YPA_0123.

Histidine biosynthesis, PRPP => histidine (module M00026, complete in this genome):
1) 5-Phospho-alpha-D-ribose 1-diphosphate <=> 1-(5-Phospho-D-ribosyl)-ATP. 1-(5-Phospho-D-ribosyl)-ATP + Diphosphate <=> ATP + 5-Phospho-alpha-D-ribose 1-diphosphate (R01071, EC 2.4.2.17). Catalysed by ATP phosphoribosyltransferase: YPA_0845.
2) 1-(5-Phospho-D-ribosyl)-ATP <=> Phosphoribosyl-AMP. 1-(5-Phospho-D-ribosyl)-ATP + H2O <=> Phosphoribosyl-AMP + Diphosphate (R04035, EC 3.6.1.31). Catalysed by phosphoribosyl-AMP cyclohydrolase / phosphoribosyl-ATP pyrophosphohydrolase: YPA_0837.
3) Phosphoribosyl-AMP <=> 5-(5-Phospho-D-ribosylaminoformimino)-1-(5-phosphoribosyl)-imidazole-4-carboxamide. Phosphoribosyl-AMP + H2O <=> 5-(5-Phospho-D-ribosylaminoformimino)-1-(5-phosphoribosyl)-imidazole-4-carboxamide (R04037, EC 3.5.4.19). Catalysed by phosphoribosyl-AMP cyclohydrolase / phosphoribosyl-ATP pyrophosphohydrolase: YPA_0837.
4) 5-(5-Phospho-D-ribosylaminoformimino)-1-(5-phosphoribosyl)-imidazole-4-carboxamide <=> N-(5'-Phospho-D-1'-ribulosylformimino)-5-amino-1-(5''-phospho-D-ribosyl)-4-imidazolecarboxamide (R04640, EC 5.3.1.16). Catalysed by phosphoribosylformimino-5-aminoimidazole carboxamide ribotide isomerase: YPA_0839.
5) N-(5'-Phospho-D-1'-ribulosylformimino)-5-amino-1-(5''-phospho-D-ribosyl)-4-imidazolecarboxamide <=> D-erythro-1-(Imidazol-4-yl)glycerol 3-phosphate. N-(5'-Phospho-D-1'-ribulosylformimino)-5-amino-1-(5''-phospho-D-ribosyl)-4-imidazolecarboxamide + L-Glutamine <=> D-erythro-1-(Imidazol-4-yl)glycerol 3-phosphate + 1-(5'-Phosphoribosyl)-5-amino-4-imidazolecarboxamide + L-Glutamate (R04558, EC 4.3.2.10). Catalysed by imidazole glycerol-phosphate synthase subunit HisF: YPA_0838; imidazole glycerol-phosphate synthase subunit HisH: YPA_0840.
6) D-erythro-1-(Imidazol-4-yl)glycerol 3-phosphate <=> 3-(Imidazol-4-yl)-2-oxopropyl phosphate. D-erythro-1-(Imidazol-4-yl)glycerol 3-phosphate <=> 3-(Imidazol-4-yl)-2-oxopropyl phosphate + H2O (R03457, EC 4.2.1.19). Catalysed by imidazoleglycerol-phosphate dehydratase / histidinol-phosphatase: YPA_0842.
7) 3-(Imidazol-4-yl)-2-oxopropyl phosphate <=> L-Histidinol phosphate. L-Histidinol phosphate + 2-Oxoglutarate <=> 3-(Imidazol-4-yl)-2-oxopropyl phosphate + L-Glutamate (R03243, EC 2.6.1.9). Catalysed by histidinol-phosphate aminotransferase: YPA_0843.
8) L-Histidinol phosphate <=> L-Histidinol. L-Histidinol phosphate + H2O <=> L-Histidinol + Orthophosphate (R03013, EC 3.1.3.15). Catalysed by imidazoleglycerol-phosphate dehydratase / histidinol-phosphatase: YPA_0842; histidinol-phosphatase: YPA_1032.
9) L-Histidinol <=> L-Histidinal. L-Histidinol + NAD+ <=> L-Histidinal + NADH + H+ (R03012, EC 1.1.1.23). Catalysed by histidinol dehydrogenase: YPA_0844.
10) L-Histidinal <=> L-Histidine. L-Histidinal + H2O + NAD+ <=> L-Histidine + NADH + H+ (R01163, EC 1.1.1.23). Catalysed by histidinol dehydrogenase: YPA_0844.

Riboflavin biosynthesis, plants and bacteria, GTP => riboflavin/FMN/FAD (module M00125, complete in this genome):
1) GTP <=> 2,5-Diamino-6-(5-phospho-D-ribosylamino)pyrimidin-4(3H)-one. GTP + 4 H2O <=> Formate + 2,5-Diamino-6-(5-phospho-D-ribosylamino)pyrimidin-4(3H)-one + 2 Orthophosphate (R00425, EC 3.5.4.25). Catalysed by GTP cyclohydrolase II: YPA_1581.
2) 2,5-Diamino-6-(5-phospho-D-ribosylamino)pyrimidin-4(3H)-one <=> 5-Amino-6-(5'-phosphoribosylamino)uracil. 2,5-Diamino-6-(5-phospho-D-ribosylamino)pyrimidin-4(3H)-one + H2O <=> 5-Amino-6-(5'-phosphoribosylamino)uracil + Ammonia (R03459, EC 3.5.4.26). Catalysed by diaminohydroxyphosphoribosylaminopyrimidine deaminase / 5-amino-6-(5-phosphoribosylamino)uracil reductase: YPA_2677.
3) 5-Amino-6-(5'-phosphoribosylamino)uracil <=> 5-Amino-6-(5'-phospho-D-ribitylamino)uracil. 5-Amino-6-(5'-phospho-D-ribitylamino)uracil + NADP+ <=> 5-Amino-6-(5'-phosphoribosylamino)uracil + NADPH + H+ (R03458, EC 1.1.1.193). Catalysed by diaminohydroxyphosphoribosylaminopyrimidine deaminase / 5-amino-6-(5-phosphoribosylamino)uracil reductase: YPA_2677.
4) 5-Amino-6-(5'-phospho-D-ribitylamino)uracil <=> 5-Amino-6-(1-D-ribitylamino)uracil. 5-Amino-6-(5'-phospho-D-ribitylamino)uracil + H2O <=> 5-Amino-6-(1-D-ribitylamino)uracil + Orthophosphate (R07280, EC 3.1.3.104). Catalysed by FMN hydrolase / 5-amino-6-(5-phospho-D-ribitylamino)uracil phosphatase: YPA_0180.
5) New starting compound: D-Ribulose 5-phosphate <=> L-3,4-Dihydroxybutan-2-one 4-phosphate. D-Ribulose 5-phosphate <=> L-3,4-Dihydroxybutan-2-one 4-phosphate + Formate (R07281, EC 4.1.99.12). Catalysed by 3,4-dihydroxy 2-butanone 4-phosphate synthase: YPA_3133.
6) 5-Amino-6-(1-D-ribitylamino)uracil + L-3,4-Dihydroxybutan-2-one 4-phosphate <=> 6,7-Dimethyl-8-(D-ribityl)lumazine. 5-Amino-6-(1-D-ribitylamino)uracil + L-3,4-Dihydroxybutan-2-one 4-phosphate <=> 6,7-Dimethyl-8-(D-ribityl)lumazine + 2 H2O + Orthophosphate (R04457, EC 2.5.1.78). Catalysed by 6,7-dimethyl-8-ribityllumazine synthase: YPA_2676.
7) 6,7-Dimethyl-8-(D-ribityl)lumazine <=> Riboflavin. 2 6,7-Dimethyl-8-(D-ribityl)lumazine <=> Riboflavin + 5-Amino-6-(1-D-ribitylamino)uracil (R00066, EC 2.5.1.9). Catalysed by riboflavin synthase: YPA_1736.
8) Riboflavin <=> FMN. ATP + Riboflavin <=> ADP + FMN (R00549, EC 2.7.1.26). Catalysed by riboflavin kinase / FMN adenylyltransferase: YPA_4067.
9) FMN <=> FAD. ATP + FMN <=> Diphosphate + FAD (R00161, EC 2.7.7.2). Catalysed by riboflavin kinase / FMN adenylyltransferase: YPA_4067.

Menaquinone biosynthesis, chorismate (+ polyprenyl-PP) => menaquinol (module M00116, complete in this genome):
1) Chorismate <=> Isochorismate (R01717, EC 5.4.4.2). Catalysed by menaquinone-specific isochorismate synthase: YPA_2020.
2) Isochorismate <=> 2-Succinyl-5-enolpyruvyl-6-hydroxy-3-cyclohexene-1-carboxylate. Isochorismate + 2-Oxoglutarate <=> 2-Succinyl-5-enolpyruvyl-6-hydroxy-3-cyclohexene-1-carboxylate + CO2 (R08165, EC 2.2.1.9). Catalysed by 2-succinyl-5-enolpyruvyl-6-hydroxy-3-cyclohexene-1-carboxylate synthase: YPA_2019.
3) 2-Succinyl-5-enolpyruvyl-6-hydroxy-3-cyclohexene-1-carboxylate <=> (1R,6R)-6-Hydroxy-2-succinylcyclohexa-2,4-diene-1-carboxylate. 2-Succinyl-5-enolpyruvyl-6-hydroxy-3-cyclohexene-1-carboxylate <=> (1R,6R)-6-Hydroxy-2-succinylcyclohexa-2,4-diene-1-carboxylate + Pyruvate (R08166, EC 4.2.99.20). Catalysed by 2-succinyl-6-hydroxy-2,4-cyclohexadiene-1-carboxylate synthase: YPA_2018.
4) (1R,6R)-6-Hydroxy-2-succinylcyclohexa-2,4-diene-1-carboxylate <=> 2-Succinylbenzoate. 2-Succinylbenzoate + H2O <=> (1R,6R)-6-Hydroxy-2-succinylcyclohexa-2,4-diene-1-carboxylate (R04031, EC 4.2.1.113). Catalysed by o-succinylbenzoate synthase: YPA_2016.
5) 2-Succinylbenzoate <=> 2-Succinylbenzoyl-CoA. ATP + 2-Succinylbenzoate + CoA <=> AMP + Diphosphate + 2-Succinylbenzoyl-CoA (R04030, EC 6.2.1.26). Catalysed by o-succinylbenzoate---CoA ligase: YPA_2015.
6) 2-Succinylbenzoyl-CoA <=> 1,4-Dihydroxy-2-naphthoyl-CoA. 2-Succinylbenzoyl-CoA <=> 1,4-Dihydroxy-2-naphthoyl-CoA + H2O (R07263, EC 4.1.3.36). Catalysed by naphthoate synthase: YPA_2017.
7) 1,4-Dihydroxy-2-naphthoyl-CoA <=> 1,4-Dihydroxy-2-naphthoate. 1,4-Dihydroxy-2-naphthoyl-CoA + H2O <=> 1,4-Dihydroxy-2-naphthoate + CoA (R07262, EC 3.1.2.28). Catalysed by 1,4-dihydroxy-2-naphthoyl-CoA hydrolase: YPA_1750.
8) 1,4-Dihydroxy-2-naphthoate + all-trans-Polyprenyl diphosphate <=> Demethylmenaquinol. all-trans-Polyprenyl diphosphate + 1,4-Dihydroxy-2-naphthoate <=> Demethylmenaquinol + Diphosphate + CO2 (R10757, EC 2.5.1.74). Catalysed by 1,4-dihydroxy-2-naphthoate polyprenyltransferase: YPA_0254.
9) Demethylmenaquinol <=> Menaquinol. Demethylmenaquinol + S-Adenosyl-L-methionine <=> Menaquinol + S-Adenosyl-L-homocysteine (R09736, EC 2.1.1.163). Catalysed by demethylmenaquinone methyltransferase / 2-methoxy-6-polyprenyl-1,4-benzoquinol methylase: YPA_0243.

Ubiquinone biosynthesis, prokaryotes, chorismate (+ polyprenyl-PP) => ubiquinol (module M00117, complete in this genome):
1) Chorismate <=> 4-Hydroxybenzoate. 4-Hydroxybenzoate + Pyruvate <=> Chorismate (R01302, EC 4.1.3.40). Catalysed by chorismate lyase: YPA_3974.
2) 4-Hydroxybenzoate + all-trans-Polyprenyl diphosphate <=> 4-Hydroxy-3-polyprenylbenzoate. all-trans-Polyprenyl diphosphate + 4-Hydroxybenzoate <=> 4-Hydroxy-3-polyprenylbenzoate + Diphosphate (R05000, EC 2.5.1.39). Catalysed by 4-hydroxybenzoate polyprenyltransferase: YPA_3973.
3) 4-Hydroxy-3-polyprenylbenzoate <=> 2-Polyprenylphenol. 2-Polyprenylphenol + CO2 <=> 4-Hydroxy-3-polyprenylbenzoate (R04985, EC 4.1.1.98). Catalysed by 4-hydroxy-3-polyprenylbenzoate decarboxylase: YPA_3439; flavin prenyltransferase: YPA_2071.
4) 2-Polyprenylphenol <=> 2-Polyprenyl-6-hydroxyphenol. 2-Polyprenylphenol + NADPH + H+ + Oxygen <=> 2-Polyprenyl-6-hydroxyphenol + NADP+ + H2O (R08768, EC 1.14.13.240). Catalysed by 2-polyprenylphenol 6-hydroxylase: YPA_0359.
5) 2-Polyprenyl-6-hydroxyphenol <=> 2-Polyprenyl-6-methoxyphenol. 2-Polyprenyl-6-hydroxyphenol + S-Adenosyl-L-methionine <=> 2-Polyprenyl-6-methoxyphenol + S-Adenosyl-L-homocysteine (R08769, EC 2.1.1.222). Catalysed by 2-polyprenyl-6-hydroxyphenyl methylase / 3-demethylubiquinone-9 3-methyltransferase: YPA_0929.
6) 2-Polyprenyl-6-methoxyphenol <=> 2-Methoxy-6-all-trans-polyprenyl-1,4-benzoquinol. 2-Polyprenyl-6-methoxyphenol + Oxygen <=> 2-Methoxy-6-all-trans-polyprenyl-1,4-benzoquinol + H2O (R12658, EC 1.14.13.-). Catalysed by 2-octaprenyl-6-methoxyphenol hydroxylase: YPA_0358.
7) 2-Methoxy-6-all-trans-polyprenyl-1,4-benzoquinol <=> 5-Methoxy-2-methyl-3-(all-trans-polyprenyl)benzene-1,4-diol. S-Adenosyl-L-methionine + 2-Methoxy-6-all-trans-polyprenyl-1,4-benzoquinol <=> S-Adenosyl-L-homocysteine + 5-Methoxy-2-methyl-3-(all-trans-polyprenyl)benzene-1,4-diol (R09737, EC 2.1.1.201). Catalysed by demethylmenaquinone methyltransferase / 2-methoxy-6-polyprenyl-1,4-benzoquinol methylase: YPA_0243.
8) 5-Methoxy-2-methyl-3-(all-trans-polyprenyl)benzene-1,4-diol <=> 3-Demethylubiquinol. 5-Methoxy-2-methyl-3-(all-trans-polyprenyl)benzene-1,4-diol + Reduced acceptor + Oxygen <=> 3-Demethylubiquinol + Acceptor + H2O (R12067, EC 1.14.99.60). Catalysed by 3-demethoxyubiquinol 3-hydroxylase: YPA_2476.
9) 3-Demethylubiquinol <=> Ubiquinol. S-Adenosyl-L-methionine + 3-Demethylubiquinol <=> S-Adenosyl-L-homocysteine + Ubiquinol (R12657, EC 2.1.1.64). Catalysed by 2-polyprenyl-6-hydroxyphenyl methylase / 3-demethylubiquinone-9 3-methyltransferase: YPA_0929.

Siroheme biosynthesis, glutamyl-tRNA => siroheme (module M00846, complete in this genome):
1) L-Glutamyl-tRNA(Glu) <=> (S)-4-Amino-5-oxopentanoate. Reaction R04109 (YPA_1400), as in step 2 of module M00121.
2) (S)-4-Amino-5-oxopentanoate <=> 5-Aminolevulinate. Reaction R02272 (YPA_2889), as in step 3 of module M00121.
3) 5-Aminolevulinate <=> Porphobilinogen. Reaction R00036 (YPA_3441), as in step 4 of module M00121.
4) Porphobilinogen <=> Hydroxymethylbilane. Reaction R00084 (YPA_0172), as in step 5 of module M00121.
5) Hydroxymethylbilane <=> Uroporphyrinogen III. Reaction R03165 (YPA_0171), as in step 6 of module M00121.
6) Uroporphyrinogen III <=> Precorrin 2. 2 S-Adenosyl-L-methionine + Uroporphyrinogen III <=> 2 S-Adenosyl-L-homocysteine + Precorrin 2 (R03194, EC 2.1.1.107). Catalysed by uroporphyrin-III C-methyltransferase / precorrin-2 dehydrogenase / sirohydrochlorin ferrochelatase: YPA_2776, YPA_3311; uroporphyrin-III C-methyltransferase: YPA_0170.
7) Precorrin 2 <=> Sirohydrochlorin. Precorrin 2 + NAD+ <=> Sirohydrochlorin + NADH + H+ (R03947, EC 1.3.1.76). Catalysed by uroporphyrin-III C-methyltransferase / precorrin-2 dehydrogenase / sirohydrochlorin ferrochelatase: YPA_2776, YPA_3311.
8) Sirohydrochlorin <=> Siroheme. Siroheme + 2 H+ <=> Fe2+ + Sirohydrochlorin (R02864, EC 4.99.1.4). Catalysed by uroporphyrin-III C-methyltransferase / precorrin-2 dehydrogenase / sirohydrochlorin ferrochelatase: YPA_2776, YPA_3311.

Ubiquinone biosynthesis, O2-independent, prokaryotes, chorismate (+ polyprenyl-PP) => ubiquinol (module M00989, complete in this genome):
1) Chorismate <=> 4-Hydroxybenzoate. Reaction R01302 (YPA_3974), as in step 1 of module M00117.
2) 4-Hydroxybenzoate + all-trans-Polyprenyl diphosphate <=> 4-Hydroxy-3-polyprenylbenzoate. Reaction R05000 (YPA_3973), as in step 2 of module M00117.
3) 4-Hydroxy-3-polyprenylbenzoate <=> 2-Polyprenylphenol. Reaction R04985 (YPA_3439, YPA_2071), as in step 3 of module M00117.
4) 2-Polyprenylphenol <=> 2-Polyprenyl-6-hydroxyphenol. 2-Polyprenylphenol + Prephenate + Acceptor <=> 2-Polyprenyl-6-hydroxyphenol + Phenylpyruvate + CO2 + Reduced acceptor (R13439, EC 1.97.1.15). Catalysed by 2-(all-trans-polyprenyl)phenol 6-hydroxylase (prephenate) UbiU: YPA_2981; 2-(all-trans-polyprenyl)phenol 6-hydroxylase (prephenate) UbiV: YPA_2982.
5) 2-Polyprenyl-6-hydroxyphenol <=> 2-Polyprenyl-6-methoxyphenol. Reaction R08769 (YPA_0929), as in step 5 of module M00117.
6) 2-Polyprenyl-6-methoxyphenol <=> 2-Methoxy-6-all-trans-polyprenyl-1,4-benzoquinol. 2-Polyprenyl-6-methoxyphenol + Prephenate + Acceptor <=> 2-Methoxy-6-all-trans-polyprenyl-1,4-benzoquinol + Phenylpyruvate + CO2 + Reduced acceptor (R13440, EC 1.97.1.15). Catalysed by 2-(all-trans-polyprenyl)phenol 6-hydroxylase (prephenate) UbiU: YPA_2981; 2-(all-trans-polyprenyl)phenol 6-hydroxylase (prephenate) UbiV: YPA_2982.
7) 2-Methoxy-6-all-trans-polyprenyl-1,4-benzoquinol <=> 5-Methoxy-2-methyl-3-(all-trans-polyprenyl)benzene-1,4-diol. Reaction R09737 (YPA_0243), as in step 7 of module M00117.
8) 5-Methoxy-2-methyl-3-(all-trans-polyprenyl)benzene-1,4-diol <=> 3-Demethylubiquinol. 5-Methoxy-2-methyl-3-(all-trans-polyprenyl)benzene-1,4-diol + Prephenate + Acceptor <=> 3-Demethylubiquinol + Phenylpyruvate + CO2 + Reduced acceptor (R13441, EC 1.97.1.15). Catalysed by 2-(all-trans-polyprenyl)phenol 6-hydroxylase (prephenate) UbiU: YPA_2981; 2-(all-trans-polyprenyl)phenol 6-hydroxylase (prephenate) UbiV: YPA_2982.
9) 3-Demethylubiquinol <=> Ubiquinol. Reaction R12657 (YPA_0929), as in step 9 of module M00117.

Shikimate pathway, phosphoenolpyruvate + erythrose-4P => chorismate (module M00022, complete in this genome):
1) Phosphoenolpyruvate + D-Erythrose 4-phosphate <=> 2-Dehydro-3-deoxy-D-arabino-heptonate 7-phosphate. Phosphoenolpyruvate + D-Erythrose 4-phosphate + H2O <=> 2-Dehydro-3-deoxy-D-arabino-heptonate 7-phosphate + Orthophosphate (R01826, EC 2.5.1.54). Catalysed by 3-deoxy-7-phosphoheptulonate synthase: YPA_0608, YPA_1755, YPA_2859.
2) 2-Dehydro-3-deoxy-D-arabino-heptonate 7-phosphate <=> 3-Dehydroquinate. 2-Dehydro-3-deoxy-D-arabino-heptonate 7-phosphate <=> 3-Dehydroquinate + Orthophosphate (R03083, EC 4.2.3.4). Catalysed by 3-dehydroquinate synthase: YPA_3317.
3) 3-Dehydroquinate <=> 3-Dehydroshikimate. 3-Dehydroquinate <=> 3-Dehydroshikimate + H2O (R03084, EC 4.2.1.10). Catalysed by 3-dehydroquinate dehydratase II: YPA_3673.
4) 3-Dehydroshikimate <=> Shikimate. Shikimate + NADP+ <=> 3-Dehydroshikimate + NADPH + H+ (R02413, EC 1.1.1.25). Catalysed by shikimate dehydrogenase: YPA_1912, YPA_3226.
5) Shikimate <=> Shikimate 3-phosphate. ATP + Shikimate <=> ADP + Shikimate 3-phosphate (R02412, EC 2.7.1.71). Catalysed by shikimate kinase: YPA_2707, YPA_3318.
6) Shikimate 3-phosphate <=> 5-O-(1-Carboxyvinyl)-3-phosphoshikimate. Phosphoenolpyruvate + Shikimate 3-phosphate <=> Orthophosphate + 5-O-(1-Carboxyvinyl)-3-phosphoshikimate (R03460, EC 2.5.1.19). Catalysed by 3-phosphoshikimate 1-carboxyvinyltransferase: YPA_0681.
7) 5-O-(1-Carboxyvinyl)-3-phosphoshikimate <=> Chorismate. 5-O-(1-Carboxyvinyl)-3-phosphoshikimate <=> Chorismate + Orthophosphate (R01714, EC 4.2.3.5). Catalysed by chorismate synthase: YPA_2092.

Tryptophan biosynthesis, chorismate => tryptophan (module M00023, complete in this genome):
1) Chorismate <=> Anthranilate. Chorismate + Ammonia <=> Anthranilate + Pyruvate + H2O (R00985, EC 4.1.3.27). Catalysed by anthranilate synthase component I: YPA_1568; anthranilate synthase component II: YPA_1567. Alternatively: Chorismate + L-Glutamine <=> Anthranilate + Pyruvate + L-Glutamate (R00986, EC 4.1.3.27). Catalysed by anthranilate synthase component I: YPA_1568; anthranilate synthase component II: YPA_1567.
2) Anthranilate <=> N-(5-Phospho-D-ribosyl)anthranilate. N-(5-Phospho-D-ribosyl)anthranilate + Diphosphate <=> Anthranilate + 5-Phospho-alpha-D-ribose 1-diphosphate (R01073, EC 2.4.2.18). Catalysed by anthranilate phosphoribosyltransferase: YPA_1566.
3) N-(5-Phospho-D-ribosyl)anthranilate <=> 1-(2-Carboxyphenylamino)-1-deoxy-D-ribulose 5-phosphate (R03509, EC 5.3.1.24). Catalysed by indole-3-glycerol phosphate synthase / phosphoribosylanthranilate isomerase: YPA_1565.
4) 1-(2-Carboxyphenylamino)-1-deoxy-D-ribulose 5-phosphate <=> Indoleglycerol phosphate. 1-(2-Carboxyphenylamino)-1-deoxy-D-ribulose 5-phosphate <=> Indoleglycerol phosphate + CO2 + H2O (R03508, EC 4.1.1.48). Catalysed by indole-3-glycerol phosphate synthase / phosphoribosylanthranilate isomerase: YPA_1565.
5) Indoleglycerol phosphate <=> L-Tryptophan. L-Serine + Indoleglycerol phosphate <=> L-Tryptophan + D-Glyceraldehyde 3-phosphate + H2O (R02722, EC 4.2.1.20). Catalysed by tryptophan synthase alpha chain: YPA_1563; tryptophan synthase beta chain: YPA_1564.

Glyoxylate cycle (module M00012, complete in this genome):
1) Acetyl-CoA + Oxaloacetate <=> Citrate. Citrate + CoA <=> Acetyl-CoA + H2O + Oxaloacetate (R00351, EC 2.3.3.1). Catalysed by citrate synthase: YPA_0586.
2) Citrate <=> cis-Aconitate. Citrate <=> cis-Aconitate + H2O (R01325, EC 4.2.1.3). Catalysed by aconitate hydratase 2 / 2-methylisocitrate dehydratase: YPA_2917; aconitate hydratase A / 2-methylisocitrate dehydratase: YPA_1580.
3) cis-Aconitate <=> Isocitrate. Isocitrate <=> cis-Aconitate + H2O (R01900, EC 4.2.1.3). Catalysed by aconitate hydratase 2 / 2-methylisocitrate dehydratase: YPA_2917; aconitate hydratase A / 2-methylisocitrate dehydratase: YPA_1580.
4) Isocitrate <=> Glyoxylate. Isocitrate <=> Succinate + Glyoxylate (R00479, EC 4.1.3.1). Catalysed by isocitrate/methylisocitrate lyase: YPA_0018.
5) Acetyl-CoA + Glyoxylate <=> (S)-Malate. (S)-Malate + CoA <=> Acetyl-CoA + H2O + Glyoxylate (R00472, EC 2.3.3.9). Catalysed by malate synthase: YPA_0017.
6) (S)-Malate <=> Oxaloacetate. (S)-Malate + NAD+ <=> Oxaloacetate + NADH + H+ (R00342, EC 1.1.1.37). Catalysed by malate dehydrogenase: YPA_0066.

Threonine biosynthesis, aspartate => homoserine => threonine (module M00018, complete in this genome):
1) L-Aspartate <=> 4-Phospho-L-aspartate. ATP + L-Aspartate <=> ADP + 4-Phospho-L-aspartate (R00480, EC 2.7.2.4). Catalysed by aspartate kinase: YPA_0025; bifunctional aspartokinase / homoserine dehydrogenase 1: YPA_4051; bifunctional aspartokinase / homoserine dehydrogenase 2: YPA_0265.
2) 4-Phospho-L-aspartate <=> L-Aspartate 4-semialdehyde. L-Aspartate 4-semialdehyde + Orthophosphate + NADP+ <=> 4-Phospho-L-aspartate + NADPH + H+ (R02291, EC 1.2.1.11). Catalysed by aspartate-semialdehyde dehydrogenase: YPA_3777.
3) L-Aspartate 4-semialdehyde <=> L-Homoserine. L-Homoserine + NAD+ <=> L-Aspartate 4-semialdehyde + NADH + H+ (R01773, EC 1.1.1.3). Catalysed by bifunctional aspartokinase / homoserine dehydrogenase 1: YPA_4051; bifunctional aspartokinase / homoserine dehydrogenase 2: YPA_0265. Alternatively: L-Homoserine + NADP+ <=> L-Aspartate 4-semialdehyde + NADPH + H+ (R01775, EC 1.1.1.3). Catalysed by bifunctional aspartokinase / homoserine dehydrogenase 1: YPA_4051; bifunctional aspartokinase / homoserine dehydrogenase 2: YPA_0265.
4) L-Homoserine <=> O-Phospho-L-homoserine. ATP + L-Homoserine <=> ADP + O-Phospho-L-homoserine (R01771, EC 2.7.1.39). Catalysed by homoserine kinase: YPA_4052.
5) O-Phospho-L-homoserine <=> L-Threonine. O-Phospho-L-homoserine + H2O <=> L-Threonine + Orthophosphate (R01466, EC 4.2.3.1). Catalysed by threonine synthase: YPA_4053.

Pantothenate biosynthesis, valine/L-aspartate => pantothenate (module M00119, complete in this genome):
1) L-Valine <=> 3-Methyl-2-oxobutanoic acid. Reaction R01214 (YPA_0123), as in step 5 of module M00019.
2) 3-Methyl-2-oxobutanoic acid <=> 2-Dehydropantoate. 5,10-Methylenetetrahydrofolate + 3-Methyl-2-oxobutanoic acid + H2O <=> Tetrahydrofolate + 2-Dehydropantoate (R01226, EC 2.1.2.11). Catalysed by 3-methyl-2-oxobutanoate hydroxymethyltransferase: YPA_2902.
3) 2-Dehydropantoate <=> (R)-Pantoate. (R)-Pantoate + NADP+ <=> 2-Dehydropantoate + NADPH + H+ (R02472, EC 1.1.1.169). Catalysed by 2-dehydropantoate 2-reductase: YPA_2665.
4) New starting compound: L-Aspartate <=> beta-Alanine. L-Aspartate <=> beta-Alanine + CO2 (R00489, EC 4.1.1.11). Catalysed by aspartate 1-decarboxylase: YPA_2904.
5) (R)-Pantoate + beta-Alanine <=> Pantothenate. ATP + (R)-Pantoate + beta-Alanine <=> AMP + Diphosphate + Pantothenate (R02473, EC 6.3.2.1). Catalysed by pantoate--beta-alanine ligase: YPA_2903.

Deferoxamine biosynthesis, lysine => deferoxamine E/B (module M01053, complete in this genome):
1) L-Lysine <=> Cadaverine. L-Lysine <=> Cadaverine + CO2 (R00462, EC 4.1.1.18). Catalysed by lysine decarboxylase: YPA_0823.
2) Cadaverine => N-Hydroxycadaverine. Cadaverine + FADH2 + Oxygen <=> N-Hydroxycadaverine + FAD + H2O (R13598, EC 1.14.13.-). Catalysed by putrescine/cadaverine/1,3-diaminopropane N-hydroxylase: YPA_0824.
3) N-Hydroxycadaverine => N1-Hydroxy-N1-succinylcadaverine. N-Hydroxycadaverine + Succinyl-CoA <=> N1-Hydroxy-N1-succinylcadaverine + CoA (R13599, EC 2.3.1.-). Catalysed by hydroxycadaverine acyltransferase: YPA_0825.
4) N1-Hydroxy-N1-succinylcadaverine => Desferrioxamine G1. 3 N1-Hydroxy-N1-succinylcadaverine + ATP <=> Desferrioxamine G1 + Diphosphate + AMP + H2O (R13601, EC 6.3.2.-). Catalysed by desferrioxamine E synthetase: YPA_0826.
5) Desferrioxamine G1 => Desferrioxamine E. Desferrioxamine G1 + ATP <=> Desferrioxamine E + Diphosphate + AMP (R13602, EC 2.3.1.-). Catalysed by desferrioxamine E synthetase: YPA_0826.
6) From the product of step 2: N-Hydroxycadaverine => N-Hydroxy-N-acetylcadaverine. N-Hydroxycadaverine + Acetyl-CoA <=> N-Hydroxy-N-acetylcadaverine + CoA (R13600). Catalysed by hydroxycadaverine acyltransferase: YPA_0825.
7) N-Hydroxy-N-acetylcadaverine + N1-Hydroxy-N1-succinylcadaverine => Deferoxamine. Reaction R13603. No gene is listed for this step.

Leucine biosynthesis, 2-oxoisovalerate => 2-oxoisocaproate (module M00432, complete in this genome):
1) 3-Methyl-2-oxobutanoic acid + Acetyl-CoA <=> alpha-Isopropylmalate. alpha-Isopropylmalate + CoA <=> Acetyl-CoA + 3-Methyl-2-oxobutanoic acid + H2O (R01213, EC 2.3.3.13). Catalysed by 2-isopropylmalate synthase: YPA_3564.
